# De Novo Triacylglycerol Biosynthesis TG(8:0/i-17:0/14:0) (SMP0037665, PW038568)

Organism: Homo sapiens
Category: Metabolic

## Reactions
1. NADH + Dihydroxyacetone phosphate + Hydrogen Ion => NAD + Glycerol 3-phosphate; enzyme: Glycerol-3-phosphate dehydrogenase [NAD(+)], cytoplasmic (GPD1)
2. Octanoyl-CoA + Glycerol 3-phosphate => Coenzyme A + LPA(8:0/0:0); enzyme: Glycerol-3-phosphate acyltransferase 1, mitochondrial (GPAM)
3. LPA(8:0/0:0) + Isoheptadecanoyl-CoA => Coenzyme A + PA(8:0/i-17:0); enzyme: 1-acyl-sn-glycerol-3-phosphate acyltransferase alpha (AGPAT1)
4. Water + PA(8:0/i-17:0) => DG(8:0/i-17:0/0:0) + Phosphate; enzyme: Phosphatidate phosphatase LPIN1 (LPIN1)
5. DG(8:0/i-17:0/0:0) + Tetradecanoyl-CoA => Coenzyme A + TG(8:0/i-17:0/14:0); enzyme: Diacylglycerol O-acyltransferase 1 (DGAT1)

## Linked pathways
Glycolysis via Dihydroxyacetone phosphate

## Proteins
Glycerol-3-phosphate acyltransferase 1, mitochondrial (GPAM, Q9HCL2); Glycerol-3-phosphate dehydrogenase [NAD(+)], cytoplasmic (GPD1, P21695); 1-acyl-sn-glycerol-3-phosphate acyltransferase alpha (AGPAT1, Q99943); Diacylglycerol O-acyltransferase 1 (DGAT1, O75907); Phosphatidate phosphatase LPIN1 (LPIN1, Q14693)

## Metabolites
Coenzyme A; DG(8:0/i-17:0/0:0); Dihydroxyacetone phosphate; Glycerol 3-phosphate; Hydrogen Ion; Isoheptadecanoyl-CoA; LPA(8:0/0:0); NAD; NADH; Octanoyl-CoA; PA(8:0/i-17:0); Phosphate; TG(8:0/i-17:0/14:0); Tetradecanoyl-CoA; Water

## Summary
A triglyceride (TG, triacylglycerol, TAG, or triacylglyceride) is an ester derived from glycerol and three fatty acids. Triglycerides are the main constituents of body fat in humans and other animals, as well as vegetable fat. They are also present in the blood to enable the bidirectional transference of adipose fat and blood glucose from the liver, and are a major component of human skin oils. (Wikipedia) De novo biosynthesis of triglycerides is also known as the phosphatidic acid pathway, and it is mainly associated with the liver and adipose tissue. All membrane-localized enzymes are coloured dark green in the image. First, dihydroxyacetone phosphate (or glycerone phosphate) from glycolysis is used by the cytosolic enzyme glycerol-3-phosphate dehydrogenase [NAD(+)] to synthesize sn-glycerol 3-phosphate. Second, the mitochondrial outer membrane enzyme glycerol-3-phosphate acyltransferase esterifies an acyl-group to the sn-1 position of sn-glycerol 3-phosphate to form 1-acyl-sn-glycerol 3-phosphate (lysophosphatidic acid or LPA). The next three steps are localized to the endoplasmic reticulum membrane. The enzyme 1-acyl-sn-glycerol-3-phosphate acyltransferase converts LPA into phosphatidic acid (1,2-diacyl-sn-glycerol 3-phosphate) by esterifying an acyl-group to the sn-2 position of the glycerol backbone. Next, magnesium-dependent phosphatidate phosphatase catalyzes the conversion of phosphatidic acid into diacylglycerol. Last, the enzyme diacylglycerol O-acyltransferase synthesizes triacylglycerol from diacylglycerol and a fatty acyl-CoA.

## References
PMID 18238778, PMID 21873652, PMID 16214399, PMID 8944226, PMID 24549054, PMID 7772607, PMID 14702039, PMID 17974005